De Novo Triacylglycerol Biosynthesis TG(20:0/20:4(8Z,11Z,14Z,17Z)/20:4(5Z,8Z,11Z,14Z)) (SMP0019399, PW020274)

Organism: Homo sapiens
Category: Metabolite Pathway / Metabolic

Description
A triglyceride (TG, triacylglycerol, TAG, or triacylglyceride) is an ester derived from glycerol and three fatty acids. Triglycerides are the main constituents of body fat in humans and other animals, as well as vegetable fat. They are also present in the blood to enable the bidirectional transference of adipose fat and blood glucose from the liver, and are a major component of human skin oils. (Wikipedia) De novo biosynthesis of triglycerides is also known as the phosphatidic acid pathway, and it is mainly associated with the liver and adipose tissue. All membrane-localized enzymes are coloured dark green in the image. First, dihydroxyacetone phosphate (or glycerone phosphate) from glycolysis is used by the cytosolic enzyme glycerol-3-phosphate dehydrogenase [NAD(+)] to synthesize sn-glycerol 3-phosphate. Second, the mitochondrial outer membrane enzyme glycerol-3-phosphate acyltransferase esterifies an acyl-group to the sn-1 position of sn-glycerol 3-phosphate to form 1-acyl-sn-glycerol 3-phosphate (lysophosphatidic acid or LPA). The next three steps are localized to the endoplasmic reticulum membrane. The enzyme 1-acyl-sn-glycerol-3-phosphate acyltransferase converts LPA into phosphatidic acid (1,2-diacyl-sn-glycerol 3-phosphate) by esterifying an acyl-group to the sn-2 position of the glycerol backbone. Next, magnesium-dependent phosphatidate phosphatase catalyzes the conversion of phosphatidic acid into diacylglycerol. Last, the enzyme diacylglycerol O-acyltransferase synthesizes triacylglycerol from diacylglycerol and a fatty acyl-CoA.

Proteins
Glycerol-3-phosphate acyltransferase 1, mitochondrial (GPAM, Q9HCL2); Glycerol-3-phosphate dehydrogenase [NAD(+)], cytoplasmic (GPD1, P21695); 1-acyl-sn-glycerol-3-phosphate acyltransferase alpha (AGPAT1, Q99943); Diacylglycerol O-acyltransferase 1 (DGAT1, O75907); Phosphatidate phosphatase LPIN1 (LPIN1, Q14693)

Metabolites
Arachidonyl-CoA; Coenzyme A; DG(20:0/20:4(8Z,11Z,14Z,17Z)/0:0); Dihydroxyacetone phosphate; Eicosanoyl-CoA; Eicosatetraenoyl-CoA; Glycerol 3-phosphate; Hydrogen Ion; LPA(20:0/0:0); NAD; NADH; PA(20:0/20:4(8Z,11Z,14Z,17Z)); Phosphate; TG(20:0/20:4(8Z,11Z,14Z,17Z)/20:4(5Z,8Z,11Z,14Z)); Water

Steps
1. NADH + Dihydroxyacetone phosphate + Hydrogen Ion => NAD + Glycerol 3-phosphate; enzyme: Glycerol-3-phosphate dehydrogenase [NAD(+)], cytoplasmic (GPD1)
2. Eicosanoyl-CoA + Glycerol 3-phosphate => Coenzyme A + LPA(20:0/0:0); enzyme: Glycerol-3-phosphate acyltransferase 1, mitochondrial (GPAM)
3. LPA(20:0/0:0) + Eicosatetraenoyl-CoA => Coenzyme A + PA(20:0/20:4(8Z,11Z,14Z,17Z)); enzyme: 1-acyl-sn-glycerol-3-phosphate acyltransferase alpha (AGPAT1)
4. PA(20:0/20:4(8Z,11Z,14Z,17Z)) + Water => DG(20:0/20:4(8Z,11Z,14Z,17Z)/0:0) + Phosphate; enzyme: Phosphatidate phosphatase LPIN1 (LPIN1)
5. Arachidonyl-CoA + DG(20:0/20:4(8Z,11Z,14Z,17Z)/0:0) => Coenzyme A + TG(20:0/20:4(8Z,11Z,14Z,17Z)/20:4(5Z,8Z,11Z,14Z)); enzyme: Diacylglycerol O-acyltransferase 1 (DGAT1)

Linked pathways
Glycolysis via Dihydroxyacetone phosphate

References
PMID 18238778, PMID 21873652, PMID 16214399, PMID 8944226, PMID 24549054, PMID 7772607, PMID 14702039, PMID 17974005